One subsystem of Haemophilus_parainfluenzae (ChildrenGutMicrobialGEMs), a genome-scale metabolic model of Parahaemophilus parainfluenzae: 6 reactions.

1. membrane alanyl aminopeptidase, EC 3.4.11.1
   H2O + Cys-Gly <=> L-Cysteine + Glycine  (cytosol)

2. gamma-L-Glutamyl-L-cysteine:glycine ligase (ADP-forming), EC 6.3.2.3
   ATP + Glycine + gamma-Glutamylcysteine => H+ + ADP + Phosphate + GSH  (cytosol)

3. gamma-L-Glutamyl-L-cysteinyl-glycine:spermidine ligase (ADP-forming), EC 6.3.1.8
   ATP + GSH + Spermidine => H+ + ADP + Phosphate + Glutathionylspermidine  (cytosol)

4. gamma-L-Glutamyl-L-cysteinyl-glycine:spermidine amidase, EC 3.5.1.-
   H2O + Glutathionylspermidine <=> GSH + Spermidine  (cytosol)

5. glutathione:NADP+ oxidoreductase, EC 1.6.4.2
   NADP + 2 GSH <=> H+ + NADPH + Oxidized glutathione  (cytosol)

6. L-Glutamate:L-cysteine gamma-ligase (ADP-forming), EC 6.3.2.2
   ATP + L-Glutamate + L-Cysteine => H+ + ADP + Phosphate + gamma-Glutamylcysteine  (cytosol)

Subsystem: Glutathione metabolism